# 2-Oxocarboxylic acid metabolism - Pseudoalteromonas sp. MT33b
KEGG pathway psmb01210
Organism: Pseudoalteromonas sp. MT33b (Prokaryotes > Bacteria > other Gammaproteobacteria > Pseudoalteromonas)
Derived from the reference map by orthology, which does not show that the pathway is active here.
Only part of this genome's gene assignments is listed here.
Class: Pathway map

2-Oxocarboxylic acids, also called 2-oxo acids and alpha-keto acids, are the most elementary set of metabolites that includes pyruvate (2-oxopropanoate), 2-oxobutanoate, oxaloacetate (2-oxosuccinate) and 2-oxoglutarate. This diagram illustrates the architecture of chain extension and modification reaction modules for 2-oxocarboxylic acids. The chain extension module RM001 is a tricarboxylic pathway where acetyl-CoA derived carbon is used to extend the chain length by one. The chain modification modules RM002 (including RM032) and RM033, together with a reductive amination step (RC00006 or RC00036), generate basic and branched-chain amino acids, respectively. The modification module RM030 is used in the biosynthesis of glucosinolates, a class of plant secondary metabolites, for conversion to oxime followed by addition of thio-glucose moiety. Furthermore, the chain extension from 2-oxoadipate to 2-oxosuberate is followed by coenzyme B biosynthesis in methonogenic archaea.

[Valine/isoleucine biosynthesis, pyruvate => valine / 2-oxobutanoate => isoleucine (module M00019, complete in this genome)]
1) Pyruvate => (S)-2-Acetolactate. (S)-2-Acetolactate + CO2 <=> 2 Pyruvate (R00226, EC 2.2.1.6). Catalysed by acetolactate synthase I/II/III large subunit: H3302_01765, H3302_19130; acetolactate synthase I/III small subunit: ilvN (H3302_19125); acetolactate synthase II small subunit: ilvM (H3302_01770).
2) (S)-2-Acetolactate <=> 3-Hydroxy-3-methyl-2-oxobutanoic acid (R05071, EC 1.1.1.86). Catalysed by ketol-acid reductoisomerase: ilvC (H3302_10510).
3) 3-Hydroxy-3-methyl-2-oxobutanoic acid => (R)-2,3-Dihydroxy-3-methylbutanoate. (R)-2,3-Dihydroxy-3-methylbutanoate + NADP+ <=> 3-Hydroxy-3-methyl-2-oxobutanoic acid + NADPH + H+ (R04440, EC 1.1.1.86). Catalysed by ketol-acid reductoisomerase: ilvC.
- Alternative to steps 2-3: (S)-2-Acetolactate => (R)-2,3-Dihydroxy-3-methylbutanoate. (R)-2,3-Dihydroxy-3-methylbutanoate + NADP+ <=> (S)-2-Acetolactate + NADPH + H+ (R04439, EC 1.1.1.86). Catalysed by ketol-acid reductoisomerase: ilvC.
4) (R)-2,3-Dihydroxy-3-methylbutanoate => 3-Methyl-2-oxobutanoic acid. (R)-2,3-Dihydroxy-3-methylbutanoate <=> 3-Methyl-2-oxobutanoic acid + H2O (R04441, EC 4.2.1.9). Catalysed by dihydroxy-acid dehydratase: ilvD (H3302_01775).
5) 3-Methyl-2-oxobutanoic acid <=> L-Valine. L-Valine + 2-Oxoglutarate <=> 3-Methyl-2-oxobutanoic acid + L-Glutamate (R01214, EC 2.6.1.42). Catalysed by branched-chain amino acid aminotransferase: H3302_09145.
6) New starting compound: 2-Oxobutanoate => (S)-2-Aceto-2-hydroxybutanoate. Pyruvate + 2-Oxobutanoate <=> (S)-2-Aceto-2-hydroxybutanoate + CO2 (R08648, EC 2.2.1.6). Catalysed by acetolactate synthase I/II/III large subunit: H3302_01765, H3302_19130; acetolactate synthase I/III small subunit: ilvN; acetolactate synthase II small subunit: ilvM.
7) (S)-2-Aceto-2-hydroxybutanoate <=> (R)-3-Hydroxy-3-methyl-2-oxopentanoate (R05069, EC 1.1.1.86). Catalysed by ketol-acid reductoisomerase: ilvC.
8) (R)-3-Hydroxy-3-methyl-2-oxopentanoate => (R)-2,3-Dihydroxy-3-methylpentanoate. (R)-2,3-Dihydroxy-3-methylpentanoate + NADP+ <=> (R)-3-Hydroxy-3-methyl-2-oxopentanoate + NADPH + H+ (R05068, EC 1.1.1.86). Catalysed by ketol-acid reductoisomerase: ilvC.
9) (R)-2,3-Dihydroxy-3-methylpentanoate => (S)-3-Methyl-2-oxopentanoic acid. (R)-2,3-Dihydroxy-3-methylpentanoate <=> (S)-3-Methyl-2-oxopentanoic acid + H2O (R05070, EC 4.2.1.9). Catalysed by dihydroxy-acid dehydratase: ilvD.
10) (S)-3-Methyl-2-oxopentanoic acid <=> L-Isoleucine. L-Isoleucine + 2-Oxoglutarate <=> (S)-3-Methyl-2-oxopentanoic acid + L-Glutamate (R02199, EC 2.6.1.42). Catalysed by branched-chain amino acid aminotransferase: H3302_09145.

[Citrate cycle, first carbon oxidation, oxaloacetate => 2-oxoglutarate (module M00010, complete in this genome)]
1) Oxaloacetate + Acetyl-CoA => Citrate. Citrate + CoA <=> Acetyl-CoA + H2O + Oxaloacetate (R00351, EC 2.3.3.1, 2.3.3.5). Catalysed by citrate synthase: H3302_07310; 2-methylcitrate synthase: prpC (H3302_08800).
2) Citrate => Isocitrate. Citrate <=> cis-Aconitate + H2O (R01325, EC 4.2.1.3). Catalysed by aconitate hydratase 2 / 2-methylisocitrate dehydratase: acnB (H3302_01125); aconitate hydratase A / 2-methylisocitrate dehydratase: acnA (H3302_00970). Then: Isocitrate <=> cis-Aconitate + H2O (R01900, EC 4.2.1.3). Catalysed by aconitate hydratase 2 / 2-methylisocitrate dehydratase: acnB; aconitate hydratase A / 2-methylisocitrate dehydratase: acnA. Alternatively: Citrate <=> Isocitrate (R01324, EC 4.2.1.3). Catalysed by aconitate hydratase 2 / 2-methylisocitrate dehydratase: acnB; aconitate hydratase A / 2-methylisocitrate dehydratase: acnA.
3) Isocitrate => 2-Oxoglutarate. Isocitrate + NADP+ <=> Oxalosuccinate + NADPH + H+ (R01899, EC 1.1.1.42). Catalysed by isocitrate dehydrogenase: icd (H3302_06645), H3302_08620. Then: Oxalosuccinate <=> 2-Oxoglutarate + CO2 (R00268, EC 1.1.1.42). Catalysed by isocitrate dehydrogenase: icd, H3302_08620. Alternatively: Isocitrate + NADP+ <=> 2-Oxoglutarate + CO2 + NADPH + H+ (R00267, EC 1.1.1.42). Catalysed by isocitrate dehydrogenase: icd, H3302_08620. Alternatively: Isocitrate + NAD+ <=> 2-Oxoglutarate + CO2 + NADH + H+ (R00709, EC 1.1.1.41). Catalysed by isocitrate dehydrogenase (NAD+): H3302_19140.

[Ornithine biosynthesis, glutamate => ornithine (module M00028, complete in this genome)]
1) L-Glutamate => N-Acetyl-L-glutamate. Acetyl-CoA + L-Glutamate <=> CoA + N-Acetyl-L-glutamate (R00259, EC 2.3.1.1). Catalysed by amino-acid N-acetyltransferase: argA (H3302_07355).
2) N-Acetyl-L-glutamate => N-Acetyl-L-glutamate 5-phosphate. ATP + N-Acetyl-L-glutamate <=> ADP + N-Acetyl-L-glutamate 5-phosphate (R02649, EC 2.7.2.8). Catalysed by acetylglutamate kinase: argB (H3302_02975).
3) N-Acetyl-L-glutamate 5-phosphate => N-Acetyl-L-glutamate 5-semialdehyde. N-Acetyl-L-glutamate 5-semialdehyde + Orthophosphate + NADP+ <=> N-Acetyl-L-glutamate 5-phosphate + NADPH + H+ (R03443, EC 1.2.1.38). Catalysed by N-acetyl-gamma-glutamyl-phosphate reductase: argC (H3302_02970).
4) N-Acetyl-L-glutamate 5-semialdehyde => N-Acetylornithine. N-Acetylornithine + 2-Oxoglutarate <=> N-Acetyl-L-glutamate 5-semialdehyde + L-Glutamate (R02283, EC 2.6.1.11). Catalysed by acetylornithine/N-succinyldiaminopimelate aminotransferase: H3302_14905, H3302_18910.
5) N-Acetylornithine => L-Ornithine. N-Acetylornithine + H2O <=> Acetate + L-Ornithine (R00669, EC 3.5.1.16). Catalysed by acetylornithine deacetylase: argE (H3302_02965).

[Leucine biosynthesis, 2-oxoisovalerate => 2-oxoisocaproate (module M00432, complete in this genome)]
1) 3-Methyl-2-oxobutanoic acid + Acetyl-CoA => alpha-Isopropylmalate. alpha-Isopropylmalate + CoA <=> Acetyl-CoA + 3-Methyl-2-oxobutanoic acid + H2O (R01213, EC 2.3.3.13). Catalysed by 2-isopropylmalate synthase: leuA (H3302_15200).
2) alpha-Isopropylmalate => (2R,3S)-3-Isopropylmalate. alpha-Isopropylmalate <=> 2-Isopropylmaleate + H2O (R03968, EC 4.2.1.33). Catalysed by 3-isopropylmalate/(R)-2-methylmalate dehydratase large subunit: leuC (H3302_15190); 3-isopropylmalate/(R)-2-methylmalate dehydratase small subunit: leuD (H3302_15185). Then: (2R,3S)-3-Isopropylmalate <=> 2-Isopropylmaleate + H2O (R04001, EC 4.2.1.33). Catalysed by 3-isopropylmalate/(R)-2-methylmalate dehydratase large subunit: leuC; 3-isopropylmalate/(R)-2-methylmalate dehydratase small subunit: leuD.
3) (2R,3S)-3-Isopropylmalate => 4-Methyl-2-oxopentanoate. (2R,3S)-3-Isopropylmalate + NAD+ <=> (2S)-2-Isopropyl-3-oxosuccinate + NADH + H+ (R04426, EC 1.1.1.85). Catalysed by 3-isopropylmalate dehydrogenase: leuB (H3302_15195). Then: 4-Methyl-2-oxopentanoate + CO2 <=> (2S)-2-Isopropyl-3-oxosuccinate (R01652). Non-enzymatic.

[Isoleucine biosynthesis, pyruvate => 2-oxobutanoate (module M00535, partly present)]
1) Pyruvate => (R)-2-Methylmalate. Reaction R07399.
2) (R)-2-Methylmalate => 2-Methylmaleate. (R)-2-Methylmalate <=> 2-Methylmaleate + H2O (R03896, EC 4.2.1.35). Catalysed by 3-isopropylmalate/(R)-2-methylmalate dehydratase large subunit: leuC; 3-isopropylmalate/(R)-2-methylmalate dehydratase small subunit: leuD.
3) 2-Methylmaleate => D-erythro-3-Methylmalate. 2-Methylmaleate + H2O <=> D-erythro-3-Methylmalate (R03898, EC 4.2.1.35). Catalysed by 3-isopropylmalate/(R)-2-methylmalate dehydratase large subunit: leuC; 3-isopropylmalate/(R)-2-methylmalate dehydratase small subunit: leuD.
4) D-erythro-3-Methylmalate => 2-Oxobutanoate. 2-Oxobutanoate + CO2 + NADH + H+ <=> D-erythro-3-Methylmalate + NAD+ (R00994, EC 1.1.1.85). Catalysed by 3-isopropylmalate dehydrogenase: leuB.

[Further reactions]
- L-Aspartate => 4-Phospho-L-aspartate. ATP + L-Aspartate <=> ADP + 4-Phospho-L-aspartate (R00480, EC 2.7.2.4). Catalysed by aspartate kinase: H3302_03940, lysC (H3302_09420).
- 4-Phospho-L-aspartate => L-Aspartate 4-semialdehyde. L-Aspartate 4-semialdehyde + Orthophosphate + NADP+ <=> 4-Phospho-L-aspartate + NADPH + H+ (R02291, EC 1.2.1.11). Catalysed by aspartate-semialdehyde dehydrogenase: H3302_10280, asd (H3302_19570).
- 2-Oxoglutarate <=> L-Glutamate. L-Alanine + 2-Oxoglutarate <=> Pyruvate + L-Glutamate (R00258, EC 2.6.1.2). Catalysed by alanine-synthesizing transaminase: H3302_06745.
- Links 2-Oxoglutarate + L-Phenylalanine and L-Glutamate + Phenylpyruvate. L-Phenylalanine + 2-Oxoglutarate <=> Phenylpyruvate + L-Glutamate (R00694, EC 2.6.1.1). Catalysed by aspartate aminotransferase: H3302_04695.
- Links 2-Oxoglutarate + L-Tyrosine and L-Glutamate + 3-(4-Hydroxyphenyl)pyruvate. L-Tyrosine + 2-Oxoglutarate <=> 3-(4-Hydroxyphenyl)pyruvate + L-Glutamate (R00734, EC 2.6.1.1). Catalysed by aspartate aminotransferase: H3302_04695.
- 2-Oxoglutarate => Succinyl-CoA. 2-Oxoglutarate + CoA + NAD+ <=> Succinyl-CoA + CO2 + NADH + H+ (R08549, EC 1.2.1.105). Catalysed by 2-oxoglutarate dehydrogenase E1 component: H3302_07335; dihydrolipoyl dehydrogenase: lpdA (H3302_13135); 2-oxoglutarate dehydrogenase E2 component (dihydrolipoamide succinyltransferase): odhB (H3302_07340).
- 2-Oxoadipate => Glutaryl-CoA. 2-Oxoadipate + CoA + NAD+ <=> Glutaryl-CoA + CO2 + NADH + H+ (R01933, EC 1.2.1.-). Catalysed by dihydrolipoyl dehydrogenase: lpdA; 2-oxoglutarate dehydrogenase E2 component (dihydrolipoamide succinyltransferase): odhB.
- Pyruvate => Acetyl-CoA. Pyruvate + CoA + NAD+ <=> Acetyl-CoA + CO2 + NADH + H+ (R00209, EC 1.2.1.104). Catalysed by pyruvate dehydrogenase E1 component: aceE (H3302_13145); dihydrolipoyl dehydrogenase: lpdA; pyruvate dehydrogenase E2 component (dihydrolipoyllysine-residue acetyltransferase): aceF (H3302_13140).
- 3-Methyl-2-oxobutanoic acid => 2-Methylpropanoyl-CoA. 3-Methyl-2-oxobutanoic acid + CoA + NAD+ <=> 2-Methylpropanoyl-CoA + CO2 + NADH + H+ (R01210, EC 1.2.1.25). Catalysed by 2-oxoisovalerate dehydrogenase E1 component subunit alpha: H3302_08330; 2-oxoisovalerate dehydrogenase E1 component subunit beta: H3302_08325; dihydrolipoyl dehydrogenase: lpdA; 2-oxoisovalerate dehydrogenase E2 component (dihydrolipoyl transacylase): H3302_08320.
- 2-Oxobutanoate <=> (S)-2-Aminobutanoate. (S)-2-Aminobutanoate + 2-Oxoglutarate <=> 2-Oxobutanoate + L-Glutamate (R10991, EC 2.6.1.42). Catalysed by branched-chain amino acid aminotransferase: H3302_09145.
- (S)-3-Methyl-2-oxopentanoic acid => (S)-2-Methylbutanoyl-CoA. (S)-3-Methyl-2-oxopentanoic acid + CoA + NAD+ <=> (S)-2-Methylbutanoyl-CoA + CO2 + NADH + H+ (R03171, EC 1.2.1.25). Catalysed by 2-oxoisovalerate dehydrogenase E1 component subunit alpha: H3302_08330; 2-oxoisovalerate dehydrogenase E1 component subunit beta: H3302_08325; dihydrolipoyl dehydrogenase: lpdA; 2-oxoisovalerate dehydrogenase E2 component (dihydrolipoyl transacylase): H3302_08320.
- Oxaloacetate <=> L-Aspartate. L-Aspartate + 2-Oxoglutarate <=> Oxaloacetate + L-Glutamate (R00355, EC 2.6.1.1). Catalysed by aspartate aminotransferase: H3302_04695.
- alpha-Isopropylmalate => (2R,3S)-3-Isopropylmalate. (2R,3S)-3-Isopropylmalate <=> alpha-Isopropylmalate (R10170, EC 4.2.1.33). Catalysed by 3-isopropylmalate/(R)-2-methylmalate dehydratase large subunit: leuC; 3-isopropylmalate/(R)-2-methylmalate dehydratase small subunit: leuD.
- (2R,3S)-3-Isopropylmalate => 4-Methyl-2-oxopentanoate. (2R,3S)-3-Isopropylmalate + NAD+ <=> 4-Methyl-2-oxopentanoate + CO2 + NADH + H+ (R10052, EC 1.1.1.85). Catalysed by 3-isopropylmalate dehydrogenase: leuB.
- 4-Methyl-2-oxopentanoate <=> L-Leucine. L-Leucine + 2-Oxoglutarate <=> 4-Methyl-2-oxopentanoate + L-Glutamate (R01090, EC 2.6.1.42). Catalysed by branched-chain amino acid aminotransferase: H3302_09145.
- 4-Methyl-2-oxopentanoate => 3-Methylbutanoyl-CoA. 4-Methyl-2-oxopentanoate + CoA + NAD+ <=> 3-Methylbutanoyl-CoA + CO2 + NADH + H+ (R01651, EC 1.2.1.25). Catalysed by 2-oxoisovalerate dehydrogenase E1 component subunit alpha: H3302_08330; 2-oxoisovalerate dehydrogenase E1 component subunit beta: H3302_08325; dihydrolipoyl dehydrogenase: lpdA; 2-oxoisovalerate dehydrogenase E2 component (dihydrolipoyl transacylase): H3302_08320.
- 2-(2'-Methylthio)ethylmalic acid <=> 3-(2'-Methylthio)ethylmalic acid (R08620, EC 4.2.1.170). Catalysed by 3-isopropylmalate/(R)-2-methylmalate dehydratase large subunit: leuC.
- Links 2-Oxo-5-methylthiopentanoic acid and Homomethionine. 2-Oxo-5-methylthiopentanoic acid + L-Amino acid <=> Homomethionine + 2-Oxo acid (R08622, EC 2.6.1.-). Catalysed by branched-chain amino acid aminotransferase: H3302_09145.
- 2-(3'-Methylthio)propylmalic acid <=> 3-(3'-Methylthio)propylmalic acid (R08624, EC 4.2.1.170). Catalysed by 3-isopropylmalate/(R)-2-methylmalate dehydratase large subunit: leuC.
- Links 2-Oxo-6-methylthiohexanoic acid and Dihomomethionine. 2-Oxo-6-methylthiohexanoic acid + L-Amino acid <=> Dihomomethionine + 2-Oxo acid (R08626, EC 2.6.1.-). Catalysed by branched-chain amino acid aminotransferase: H3302_09145.
- 2-(4'-Methylthio)butylmalic acid <=> 3-(4'-Methylthio)butylmalic acid (R08628, EC 4.2.1.170). Catalysed by 3-isopropylmalate/(R)-2-methylmalate dehydratase large subunit: leuC.
- 2-(5'-Methylthio)pentylmalic acid <=> 3-(5'-Methylthio)pentylmalic acid (R08634, EC 4.2.1.170). Catalysed by 3-isopropylmalate/(R)-2-methylmalate dehydratase large subunit: leuC.
- 2-(6'-Methylthio)hexylmalic acid <=> 3-(6'-Methylthio)hexylmalic acid (R08641, EC 4.2.1.170). Catalysed by 3-isopropylmalate/(R)-2-methylmalate dehydratase large subunit: leuC.
- 2-(7'-Methylthio)heptylmalic acid <=> 3-(7'-Methylthio)heptylmalic acid (R08645, EC 4.2.1.170). Catalysed by 3-isopropylmalate/(R)-2-methylmalate dehydratase large subunit: leuC.

[Modules complete in this genome]
- Valine/isoleucine biosynthesis, pyruvate => valine / 2-oxobutanoate => isoleucine (M00019)
- Ornithine biosynthesis, glutamate => ornithine (M00028)
- Citrate cycle, first carbon oxidation, oxaloacetate => 2-oxoglutarate (M00010)
- Citrate cycle, second carbon oxidation, 2-oxoglutarate => oxaloacetate (M00011)
- Leucine biosynthesis, 2-oxoisovalerate => 2-oxoisocaproate (M00432)
- Pyruvate oxidation, pyruvate => acetyl-CoA (M00307)

[Related pathways]
- Citrate cycle (TCA cycle); Arginine biosynthesis; Alanine, aspartate and glutamate metabolism; Glycine, serine and threonine metabolism; Cysteine and methionine metabolism; Valine, leucine and isoleucine biosynthesis; Lysine biosynthesis; Lysine degradation; Pyruvate metabolism; Propanoate metabolism; Methane metabolism
